Pathway: Citrate cycle (TCA cycle) - Brucella melitensis bv. 3 Ether
KEGG pathway bmee00020
Organism: Brucella melitensis bv. 3 Ether (Prokaryotes > Bacteria > Alphaproteobacteria > Brucella)
The steps and any description are KEGG's general ones. This genome's genes are matched to them by orthology.
Class: Metabolism > Carbohydrate metabolism

Citrate cycle (TCA cycle, Krebs cycle) (module M00009, complete in this genome)
1) Acetyl-CoA + Oxaloacetate <=> Citrate. Citrate + CoA <=> Acetyl-CoA + H2O + Oxaloacetate (R00351, EC 2.3.3.1). Catalysed by citrate synthase: gltA (DK62_274).
2) Citrate <=> Isocitrate. Citrate <=> cis-Aconitate + H2O (R01325, EC 4.2.1.3). Catalysed by aconitate hydratase A / 2-methylisocitrate dehydratase: acnA (DK62_1314). Then: Isocitrate <=> cis-Aconitate + H2O (R01900, EC 4.2.1.3). Catalysed by aconitate hydratase A / 2-methylisocitrate dehydratase: acnA. Alternatively: Citrate <=> Isocitrate (R01324, EC 4.2.1.3). Catalysed by aconitate hydratase A / 2-methylisocitrate dehydratase: acnA.
3) Isocitrate => 2-Oxoglutarate. Isocitrate + NADP+ <=> Oxalosuccinate + NADPH + H+ (R01899, EC 1.1.1.42). Catalysed by isocitrate dehydrogenase: DK62_225. Then: Oxalosuccinate <=> 2-Oxoglutarate + CO2 (R00268, EC 1.1.1.42). Catalysed by isocitrate dehydrogenase: DK62_225. Alternatively: Isocitrate + NADP+ <=> 2-Oxoglutarate + CO2 + NADPH + H+ (R00267, EC 1.1.1.42). Catalysed by isocitrate dehydrogenase: DK62_225.
4) 2-Oxoglutarate + Enzyme N6-(lipoyl)lysine => [Dihydrolipoyllysine-residue succinyltransferase] S-succinyldihydrolipoyllysine. 2-Oxoglutarate + Thiamin diphosphate <=> 3-Carboxy-1-hydroxypropyl-ThPP + CO2 (R00621, EC 1.2.4.2). Catalysed by 2-oxoglutarate dehydrogenase E1 component: sucA (DK62_1649). Then: 3-Carboxy-1-hydroxypropyl-ThPP + Enzyme N6-(lipoyl)lysine <=> [Dihydrolipoyllysine-residue succinyltransferase] S-succinyldihydrolipoyllysine + Thiamin diphosphate (R03316, EC 1.2.4.2). Catalysed by 2-oxoglutarate dehydrogenase E1 component: sucA. Alternatively: 2-Oxoglutarate + Enzyme N6-(lipoyl)lysine <=> [Dihydrolipoyllysine-residue succinyltransferase] S-succinyldihydrolipoyllysine + CO2 (R01700, EC 1.2.4.2). Catalysed by 2-oxoglutarate dehydrogenase E1 component: sucA.
5) [Dihydrolipoyllysine-residue succinyltransferase] S-succinyldihydrolipoyllysine <=> Succinyl-CoA + Enzyme N6-(dihydrolipoyl)lysine. Succinyl-CoA + Enzyme N6-(dihydrolipoyl)lysine <=> CoA + [Dihydrolipoyllysine-residue succinyltransferase] S-succinyldihydrolipoyllysine (R02570, EC 2.3.1.61). Catalysed by 2-oxoglutarate dehydrogenase E2 component (dihydrolipoamide succinyltransferase): sucB (DK62_1650).
6) Enzyme N6-(dihydrolipoyl)lysine <=> Enzyme N6-(lipoyl)lysine. Enzyme N6-(dihydrolipoyl)lysine + NAD+ <=> Enzyme N6-(lipoyl)lysine + NADH + H+ (R07618, EC 1.8.1.4). Catalysed by dihydrolipoyl dehydrogenase: lpdA (DK62_1654), lpdA (DK62_2904), lpdA (DK62_297).
7) Succinyl-CoA <=> Succinate. ATP + Succinate + CoA <=> ADP + Orthophosphate + Succinyl-CoA (R00405, EC 6.2.1.5). Catalysed by succinyl-CoA synthetase alpha subunit: sucD (DK62_1648); succinyl-CoA synthetase beta subunit: sucC (DK62_1647). Alternatively: Succinyl-CoA + Acetate <=> Acetyl-CoA + Succinate (R10343, EC 2.8.3.18). Catalysed by succinyl-CoA:acetate CoA-transferase: DK62_366.
8) Succinate <=> Fumarate. Quinone + Succinate <=> Hydroquinone + Fumarate (R02164, EC 1.3.5.1). Catalysed by succinate dehydrogenase flavoprotein subunit: sdhA (DK62_1670); succinate dehydrogenase iron-sulfur subunit: DK62_1671; succinate dehydrogenase cytochrome b subunit: sdhC (DK62_1668); succinate dehydrogenase membrane anchor subunit: sdhD (DK62_1669).
9) Fumarate <=> (S)-Malate. (S)-Malate <=> Fumarate + H2O (R01082, EC 4.2.1.2). Catalysed by fumarate hydratase, class I: DK62_461; fumarate hydratase, class II: fumC (DK62_3201).
10) (S)-Malate <=> Oxaloacetate. (S)-Malate + NAD+ <=> Oxaloacetate + NADH + H+ (R00342, EC 1.1.1.37). Catalysed by malate dehydrogenase: mdh (DK62_1646).

Pyruvate oxidation, pyruvate => acetyl-CoA (module M00307, complete in this genome)
1) Pyruvate + Thiamin diphosphate => 2-(alpha-Hydroxyethyl)thiamine diphosphate. Pyruvate + Thiamin diphosphate <=> 2-(alpha-Hydroxyethyl)thiamine diphosphate + CO2 (R00014, EC 1.2.4.1). Catalysed by pyruvate dehydrogenase E1 component subunit alpha: pdhA (DK62_294); pyruvate dehydrogenase E1 component subunit beta: DK62_295.
2) 2-(alpha-Hydroxyethyl)thiamine diphosphate + Enzyme N6-(lipoyl)lysine <=> [Dihydrolipoyllysine-residue acetyltransferase] S-acetyldihydrolipoyllysine + Thiamin diphosphate (R03270, EC 1.2.4.1). Catalysed by pyruvate dehydrogenase E1 component subunit alpha: pdhA; pyruvate dehydrogenase E1 component subunit beta: DK62_295.
3) [Dihydrolipoyllysine-residue acetyltransferase] S-acetyldihydrolipoyllysine <=> Acetyl-CoA + Enzyme N6-(dihydrolipoyl)lysine. Acetyl-CoA + Enzyme N6-(dihydrolipoyl)lysine <=> CoA + [Dihydrolipoyllysine-residue acetyltransferase] S-acetyldihydrolipoyllysine (R02569, EC 2.3.1.12). Catalysed by pyruvate dehydrogenase E2 component (dihydrolipoyllysine-residue acetyltransferase): DK62_2214, DK62_296.
* Alternative to steps 1-3: Pyruvate => Acetyl-CoA. Pyruvate + CoA + NAD+ <=> Acetyl-CoA + CO2 + NADH + H+ (R00209, EC 1.2.1.104). Catalysed by pyruvate dehydrogenase E1 component subunit alpha: pdhA; pyruvate dehydrogenase E1 component subunit beta: DK62_295; dihydrolipoyl dehydrogenase: lpdA; pyruvate dehydrogenase E2 component (dihydrolipoyllysine-residue acetyltransferase): DK62_2214, DK62_296.
4) Enzyme N6-(dihydrolipoyl)lysine <=> Enzyme N6-(lipoyl)lysine. Reaction R07618 (lpdA), as in step 6 of module M00009.

Further reactions
* Oxaloacetate => Phosphoenolpyruvate. ATP + Oxaloacetate <=> ADP + Phosphoenolpyruvate + CO2 (R00341, EC 4.1.1.49). Catalysed by phosphoenolpyruvate carboxykinase (ATP): pckA (DK62_1491).
* Pyruvate => Oxaloacetate. ATP + Pyruvate + HCO3- <=> ADP + Orthophosphate + Oxaloacetate (R00344, EC 6.4.1.1). Catalysed by pyruvate carboxylase: pyc (DK62_1780).

Modules complete in this genome
* Citrate cycle, first carbon oxidation, oxaloacetate => 2-oxoglutarate (M00010)
* Citrate cycle, second carbon oxidation, 2-oxoglutarate => oxaloacetate (M00011)
* Gluconeogenesis, oxaloacetate => fructose-6P (M00003)
* Citrate cycle (TCA cycle, Krebs cycle) (M00009)
* Pyruvate oxidation, pyruvate => acetyl-CoA (M00307)
